291112.3 (emmamglass/ProbioticsAndWomensHealth): Glycine, serine and threonine metabolism
Organism: Photorhabdus asymbiotica
32 reactions and 40 genes.
The model file names no subsystems; reactions are grouped by the subsystem or pathway that their identifiers have in BiGG, VMH, KEGG or MetaCyc, so a group may be only a fragment of its pathway.
Gene identifiers with a prefix, such as pay:PAU_03933, appear to be sequence matches in KEGG and can belong to other species.

1. Aspartate Kinase, EC 2.7.2.4
   L-Aspartate + ATP <=> 4-Phospho-L-aspartate + ADP  (cytosol)
   Genes: pay:PAU_03933 or pay:PAU_00533 or pay:PAU_04243

2. Aspartate-Semialdehyde Dehydrogenase, EC 1.2.1.11
   NADPH + H+ + 4-Phospho-L-aspartate <=> NADP + Phosphate + L-Aspartate4-semialdehyde  (cytosol)
   Genes: pay:PAU_00005 or kci:CKCE_0405 or aem:CK911_05020

3. Homoserine Dehydrogenase, EC 1.1.1.3
   L-Homoserine + NAD <=> L-Aspartate4-semialdehyde + NADH + H+  (cytosol)
   Genes: pay:PAU_00533 or pay:PAU_04243

4. Homoserine Dehydrogenase, EC 1.1.1.3
   NADP + L-Homoserine <=> NADPH + H+ + L-Aspartate4-semialdehyde  (cytosol)
   Genes: pay:PAU_00533 or pay:PAU_04243

5. L-2,4-diaminobutyrate:2-oxoglutarate 4-aminotransferase, EC 2.6.1.-, 2.6.1.76
   L-Glutamate + L-Aspartate4-semialdehyde <=> L-2,4-Diaminobutyrate + 2-Oxoglutarate  (cytosol)
   Genes: masy:DPH57_09155

6. rxn07840, EC 1.14.11.-, 1.14.11.55
   O2 + 2-Oxoglutarate + Ectoine => 5-Hydroxyectoine + CO2 + Succinate  (cytosol)
   Genes: rli:RLO149_c038680 or pbw:D172_009400

7. 3Php Transaminase, EC 2.6.1.52
   2-Oxoglutarate + phosphoserine <=> 3-Phosphonooxypyruvate + L-Glutamate  (cytosol)
   Genes: pay:PAU_02831

8. Phosphoglycerate Dehydrogenase, EC 1.1.1.95
   NAD + 3-Phosphoglycerate <=> NADH + H+ + 3-Phosphonooxypyruvate  (cytosol)
   Genes: pay:PAU_01152

9. L-O-Phosphoserine phosphohydrolase, EC 3.1.3.3
   phosphoserine + H2O => Phosphate + L-Serine  (cytosol)
   Genes: pay:PAU_00520

10. Tryptophan Synthase, EC 4.2.1.20
   L-Serine + Indoleglycerol phosphate <=> H2O + L-Tryptophan + Glyceraldehyde3-phosphate  (cytosol)
   Genes: pay:PAU_02051 or pay:PAU_02050

11. L-Serine Ammonia-Lyase, EC 4.2.1.13, 4.3.1.17, 4.3.1.19
   L-Serine => NH3 + Pyruvate  (cytosol)
   Genes: pbf:CFX0092_A0351 or pay:PAU_01839 or pay:PAU_04161

12. L-Serine Hydro-Lyase (Adding Hydrogen Sulfide, L-Cysteine-Forming), EC 4.2.1.22
   L-Serine + H+ + H2S <=> H2O + L-Cysteine  (cytosol)
   Genes: cmr:Cycma_2820 or pay:PAU_00518 or pay:PAU_04068

13. CYSTATHIONINE-BETA-SYNTHASE-RXN, EC 4.2.1.22
   L-Serine + Homocysteine <=> H2O + (2R)-2-azaniumyl-4-{[(2R)-2-azaniumyl-2-carboxylatoethyl]sulfanyl}butanoate  (cytosol)
   Genes: cmr:Cycma_2820 or pay:PAU_00518 or pay:PAU_04068

14. Cdp-Diacylglycerol:L-Serine 3-Phosphatidyltransferase, EC 2.7.8.8
   L-Serine + CDP-diacylglycerol <=> CMP + H+ + ps_BS  (cytosol)
   Genes: pay:PAU_03189 or plum:A4R40_22335

15. 5,10-Methylenetetrahydrofolate:glycine hydroxymethyltransferase, EC 2.1.2.1
   L-Serine + Tetrahydrofolate <=> H2O + Glycine + 5-10-Methylenetetrahydrofolate  (cytosol)
   Genes: aji:C0Z10_10315 or pay:PAU_01354

16. Glycine-Cleavage Complex (Lipoylprotein), Mitochondrial, EC 1.4.4.2
   Lipoylprotein + Glycine + H+ <=> S-Aminomethyldihydrolipoylprotein + CO2  (cytosol)
   Genes: pay:PAU_01161

17. S-Aminomethyldihydrolipoylprotein:(6S)-Tetrahydrofolate Aminomethyltransferase (Ammonia-Forming), EC 2.1.2.10
   Tetrahydrofolate + S-Aminomethyldihydrolipoylprotein <=> Dihydrolipolprotein + NH3 + 5-10-Methylenetetrahydrofolate  (cytosol)
   Genes: pay:PAU_01159 or nmv:NITMOv2_0944

18. dihydrolipoylprotein:NAD+ oxidoreductase, EC 1.8.1.4
   NAD + Dihydrolipolprotein <=> NADH + H+ + Lipoylprotein  (cytosol)
   Genes: pay:PAU_01140

19. Arginine-Glycine Transamidinase, EC 2.1.4.1
   L-Arginine + Glycine <=> Ornithine + Glycocyamine  (cytosol)
   Genes: pay:PAU_00111

20. Acetyl-Coa:Glycine C-Acetyltransferase, EC 2.3.1.29
   Acetyl-CoA + Glycine <=> L-2-Amino-acetoacetate + CoA  (cytosol)
   Genes: pay:PAU_04352

21. L-Threonine:NAD+ oxidoreductase, EC 1.1.1.103
   NAD + L-Threonine <=> NADH + H+ + L-2-Amino-acetoacetate  (cytosol)
   Genes: pay:PAU_04351

22. Betaine-Aldehyde Dehydrogenase, EC 1.2.1.8
   Betaine aldehyde + H2O + NAD <=> BET + NADH + 2 H+  (cytosol)
   Genes: pay:PAU_01173

23. P-Cumic Alcohol:Nadp+ Oxidoreductase, EC 1.2.1.8
   H2O + NADP + Betaine aldehyde <=> NADPH + 2 H+ + BET  (cytosol)
   Genes: pay:PAU_01173

24. Ectoine hydro-lyase, EC 4.2.1.108
   N-gamma-Acetyldiaminobutyrate <=> Ectoine + H2O  (cytosol)
   Genes: acr:Acry_3010

25. R09800, EC 3.5.4.44
   Ectoine + H2O <=> (2S)-2-acetamido-4-aminobutanoate  (cytosol)
   Genes: hel:HELO_3665 or grc:GI584_02830

26. D-Serine Ammonia-Lyase, EC 4.3.1.18
   D-Serine => NH3 + Pyruvate  (cytosol)
   Genes: pay:PAU_02598

27. D-Glycerate Dehydrogenase, EC 1.1.1.79, 1.1.1.81
   NADP + Glycerate <=> NADPH + H+ + Hydroxypyruvate  (cytosol)
   Genes: pay:PAU_02507

28. D-Glycerate Dehydrogenase, EC 1.1.1.26, 1.1.1.29, 1.1.1.81
   NAD + Glycerate <=> NADH + H+ + Hydroxypyruvate  (cytosol)
   Genes: pay:PAU_02507

29. ATP:L-homoserine O-phosphotransferase, EC 2.7.1.39
   ATP + L-Homoserine => ADP + H+ + O-Phospho-L-homoserine  (cytosol)
   Genes: pay:PAU_00534

30. O-Phospho-L-homoserine phospho-lyase (adding water), EC 4.2.3.1, 4.2.99.2
   O-Phospho-L-homoserine + H2O => L-Threonine + Phosphate  (cytosol)
   Genes: pay:PAU_00535

31. L-serine dehydratase, EC 4.3.1.19
   L-Threonine => NH3 + 2-Oxobutyrate  (cytosol)
   Genes: pbf:CFX0092_A0351 or pay:PAU_04161

32. Cystathionine gamma-lyase, EC 4.4.1.1
   H2O + Cystathionine => NH3 + L-Cysteine + 2-Oxobutyrate  (cytosol)
   Genes: pay:PAU_00517

Genes: pay:PAU_01161, pay:PAU_02051, pay:PAU_02050, hel:HELO_3665, grc:GI584_02830, pay:PAU_00111, pay:PAU_03933, pay:PAU_00533, pay:PAU_04243, pay:PAU_00535, pay:PAU_00520, pay:PAU_01159, nmv:NITMOv2_0944, pay:PAU_01140, pay:PAU_04352, pay:PAU_01173, pbf:CFX0092_A0351, pay:PAU_04161, pay:PAU_01839, acr:Acry_3010, pay:PAU_02598, cmr:Cycma_2820, pay:PAU_00518, pay:PAU_04068, rli:RLO149_c038680, pbw:D172_009400, pay:PAU_00005, kci:CKCE_0405, aem:CK911_05020, pay:PAU_02507, pay:PAU_02831, pay:PAU_04351, pay:PAU_03189, plum:A4R40_22335, aji:C0Z10_10315, pay:PAU_01354, pay:PAU_01152, pay:PAU_00534, pay:PAU_00517, masy:DPH57_09155